A KEGG organism pathway
Organism: Coxiella burnetii CbuK_Q154 (Prokaryotes > Bacteria > other Gammaproteobacteria > Coxiella)
Genes are placed on KEGG's reference pathway by orthology. The organism may not use every step.

[Reaction sequence 1]
1) D-Fructose 6-phosphate <=> D-Mannose 6-phosphate. D-Mannose 6-phosphate <=> D-Fructose 6-phosphate (R00772, EC 5.3.1.8). Catalysed by mannose-1-phosphate guanylyltransferase / mannose-6-phosphate isomerase: rfbA.2 (CbuK_1584).
2) D-Mannose 6-phosphate <=> D-Mannose 1-phosphate (R01818, EC 5.4.2.8). Catalysed by phosphomannomutase / phosphoglucomutase: algC (CbuK_0491).
3) D-Mannose 1-phosphate => GDP-mannose. GTP + D-Mannose 1-phosphate <=> Diphosphate + GDP-mannose (R00885, EC 2.7.7.13). Catalysed by mannose-1-phosphate guanylyltransferase / mannose-6-phosphate isomerase: rfbA.2.

[Reaction sequence 2]
1) GDP-mannose => GDP-4-dehydro-6-deoxy-D-mannose. GDP-mannose <=> GDP-4-dehydro-6-deoxy-D-mannose + H2O (R00888, EC 4.2.1.47). Catalysed by GDPmannose 4,6-dehydratase: gmd (CbuK_1565).
2) GDP-4-dehydro-6-deoxy-D-mannose => GDP-L-fucose. GDP-L-fucose + NADP+ <=> GDP-4-dehydro-6-deoxy-D-mannose + NADPH + H+ (R05692, EC 1.1.1.271). Catalysed by GDP-L-fucose synthase: wcaG (CbuK_1566).

[Further reactions]
* D-Fructose 6-phosphate => D-Fructose 1,6-bisphosphate. ATP + D-Fructose 6-phosphate <=> ADP + D-Fructose 1,6-bisphosphate (R00756, EC 2.7.1.11). Catalysed by 6-phosphofructokinase 1: pfkA (CbuK_0538); ATP-dependent phosphofructokinase / diphosphate-dependent phosphofructokinase: CbuK_1135.
* D-Fructose 1,6-bisphosphate => D-Fructose 6-phosphate. D-Fructose 1,6-bisphosphate + H2O <=> D-Fructose 6-phosphate + Orthophosphate (R00762, EC 3.1.3.11). Catalysed by fructose 1,6-bisphosphate aldolase/phosphatase: CbuK_1341.
* D-Fructose 6-phosphate <=> D-Fructose 1,6-bisphosphate. Diphosphate + D-Fructose 6-phosphate <=> Orthophosphate + D-Fructose 1,6-bisphosphate (R00764, EC 2.7.1.90). Catalysed by ATP-dependent phosphofructokinase / diphosphate-dependent phosphofructokinase: CbuK_1135.
* D-Fructose 1,6-bisphosphate <=> D-Glyceraldehyde 3-phosphate. D-Fructose 1,6-bisphosphate <=> Glycerone phosphate + D-Glyceraldehyde 3-phosphate (R01068, EC 4.1.2.13). Catalysed by fructose 1,6-bisphosphate aldolase/phosphatase: CbuK_1341; fructose-bisphosphate aldolase, class II: fbaA (CbuK_0230).
* D-Glyceraldehyde 3-phosphate <=> Glycerone phosphate (R01015, EC 5.3.1.1). Catalysed by triosephosphate isomerase (TIM): tpiA (CbuK_0582).
* D-Fructose 1-phosphate <=> Glycerone phosphate + D-Glyceraldehyde (R02568, EC 4.1.2.13). Catalysed by fructose 1,6-bisphosphate aldolase/phosphatase: CbuK_1341; fructose-bisphosphate aldolase, class II: fbaA.
* alpha-D-Glucose <=> D-Fructose (R00878, EC 5.3.1.5). Catalysed by xylose isomerase: xylA (CbuK_0541).

Name of this pathway: Fructose and mannose metabolism - Coxiella burnetii CbuK_Q154
KEGG pathway cbc00051
Class: Metabolism > Carbohydrate metabolism

[Modules complete in this genome]
* GDP-L-Fuc biosynthesis, GDP-Man => GDP-L-Fuc (M01016)
* GDP-Man biosynthesis, Fru-6P => GDP-Man (M01000)
